Lactobacillus crispatus strain UMNLC21 (Tjmoutinho/Lactobacillus): Galactose metabolism
Organism: Lactobacillus crispatus
13 reactions and 11 genes.
The model file names no subsystems; reactions are grouped by the subsystem or pathway that their identifiers have in BiGG, VMH, KEGG or MetaCyc, so a group may be only a fragment of its pathway.

1. UTP:D-Tagatose 6-phosphate 1-phosphotransferase (rxn02316_c), EC 2.7.1.11
   UTP + D-Tagatose 6-phosphate ⇌ UDP + H+ + D-Tagatose 1,6-biphosphate  (cytosol)
   Genes: 47770__SBML_DOTUSBML_DOT__peg_._1163 or 47770__SBML_DOTUSBML_DOT__peg_._1164

2. CTP:D-Tagatose 6-phosphate 1-phosphotransferase (rxn02315_c), EC 2.7.1.11
   CTP + D-Tagatose 6-phosphate ⇌ H+ + CDP + D-Tagatose 1,6-biphosphate  (cytosol)
   Genes: 47770__SBML_DOTUSBML_DOT__peg_._1163 or 47770__SBML_DOTUSBML_DOT__peg_._1164

3. ATP:D-tagatose-6-phosphate 1-phosphotransferase (rxn02314_c), EC 2.7.1.11, 2.7.1.144, 2.7.1.56
   ATP + D-Tagatose 6-phosphate ⇌ ADP + H+ + D-Tagatose 1,6-biphosphate  (cytosol)
   Genes: 47770__SBML_DOTUSBML_DOT__peg_._579 or 47770__SBML_DOTUSBML_DOT__peg_._1345 or (47770__SBML_DOTUSBML_DOT__peg_._1163 or 47770__SBML_DOTUSBML_DOT__peg_._1164) or 47770__SBML_DOTUSBML_DOT__peg_._1917

4. ITP:D-Tagatose 6-phosphate 1-phosphotransferase (rxn02317_c), EC 2.7.1.11
   ITP + D-Tagatose 6-phosphate ⇌ H+ + IDP + D-Tagatose 1,6-biphosphate  (cytosol)
   Genes: 47770__SBML_DOTUSBML_DOT__peg_._1163 or 47770__SBML_DOTUSBML_DOT__peg_._1164

5. UDPglucose 4-epimerase (rxn00214_c), EC 5.1.3.2
   UDP-glucose ⇌ UDP-galactose  (cytosol)
   Genes: 47770__SBML_DOTUSBML_DOT__peg_._1923

6. UDP-D-galactopyranose furanomutase (rxn00358_c), EC 5.4.99.9
   UDP-galactose ⇌ UDP-D-galacto-1,4-furanose  (cytosol)
   Genes: 47770__SBML_DOTUSBML_DOT__peg_._530

7. UTP:alpha-D-galactose-1-phosphate uridylyltransferase (rxn00355_c), EC 2.7.7.10
   UTP + D-Galactose 1-phosphate ⇌ PPi + UDP-galactose  (cytosol)
   Genes: 47770__SBML_DOTUSBML_DOT__peg_._1916 or 47770__SBML_DOTUSBML_DOT__peg_._628

8. a-galactosidase (stachyose) (rxn02596_c), EC 3.2.1.22
   H2O + Stachyose → Galactose + Melitose  (cytosol)
   Genes: 47770__SBML_DOTUSBML_DOT__peg_._1908

9. melibiose galactohydrolase (rxn00817_c), EC 3.2.1.22
   H2O + Melibiose ⇌ D-Glucose + Galactose  (cytosol)
   Genes: 47770__SBML_DOTUSBML_DOT__peg_._1908

10. ATP:D-galactose 1-phosphotransferase (rxn00808_c), EC 2.7.1.6
   ATP + Galactose ⇌ ADP + H+ + D-Galactose 1-phosphate  (cytosol)
   Genes: 47770__SBML_DOTUSBML_DOT__peg_._1917

11. Raffinose galactohydrolase (rxn00818_c), EC 3.2.1.22
   H2O + Melitose → Sucrose + Galactose  (cytosol)
   Genes: 47770__SBML_DOTUSBML_DOT__peg_._1908

12. sucrose glucohydrolase (rxn00575_c), EC 3.2.1.10, 3.2.1.20, 3.2.1.48
   H2O + Sucrose → D-Glucose + D-Fructose  (cytosol)
   Genes: 47770__SBML_DOTUSBML_DOT__peg_._848

13. rxn03838 (rxn03838_c), EC 3.2.1.22
   H2O + Manninotriose → Galactose + Melibiose  (cytosol)
   Genes: 47770__SBML_DOTUSBML_DOT__peg_._1908

Genes: 47770__SBML_DOTUSBML_DOT__peg_._1163, 47770__SBML_DOTUSBML_DOT__peg_._1164, 47770__SBML_DOTUSBML_DOT__peg_._579, 47770__SBML_DOTUSBML_DOT__peg_._1345, 47770__SBML_DOTUSBML_DOT__peg_._1917, 47770__SBML_DOTUSBML_DOT__peg_._1923, 47770__SBML_DOTUSBML_DOT__peg_._848, 47770__SBML_DOTUSBML_DOT__peg_._530, 47770__SBML_DOTUSBML_DOT__peg_._1908, 47770__SBML_DOTUSBML_DOT__peg_._1916, 47770__SBML_DOTUSBML_DOT__peg_._628